A KEGG organism pathway
Organism: Caenibius tardaugens (Prokaryotes > Bacteria > Alphaproteobacteria > Caenibius) (part 5 of 8)
Projected from a reference pathway through KEGG orthologs, so not all of it need apply to this organism.

[Reaction sequence 65 (genes listed for only part of it)]
(4) 1-Deoxy-D-xylulose 5-phosphate + Iminoglycine + Thiocarboxy-[sulfur-carrier protein] <=> 2-[(2R,5Z)-2-Carboxy-4-methylthiazol-5(2H)-ylidene]ethyl phosphate. 1-Deoxy-D-xylulose 5-phosphate + Iminoglycine + Thiocarboxy-[sulfur-carrier protein] <=> 2-[(2R,5Z)-2-Carboxy-4-methylthiazol-5(2H)-ylidene]ethyl phosphate + Sulfur-carrier protein + 2 H2O (R10247, EC 2.8.1.10). Catalysed by thiazole synthase: thiS (EGO55_08710).
(5) 2-[(2R,5Z)-2-Carboxy-4-methylthiazol-5(2H)-ylidene]ethyl phosphate <=> 2-(2-Carboxy-4-methylthiazol-5-yl)ethyl phosphate. Reaction R09977. No gene is listed for this step.
(6) New starting compound: Aminoimidazole ribotide <=> 4-Amino-2-methyl-5-(phosphooxymethyl)pyrimidine. Aminoimidazole ribotide + S-Adenosyl-L-methionine <=> 4-Amino-2-methyl-5-(phosphooxymethyl)pyrimidine + 5'-Deoxyadenosine + L-Methionine + Formate + CO (R03472, EC 4.1.99.17). Catalysed by phosphomethylpyrimidine synthase: thiC (EGO55_07330).
(7) 4-Amino-2-methyl-5-(phosphooxymethyl)pyrimidine <=> 4-Amino-5-hydroxymethyl-2-methylpyrimidine diphosphate. ATP + 4-Amino-2-methyl-5-(phosphooxymethyl)pyrimidine <=> ADP + 4-Amino-5-hydroxymethyl-2-methylpyrimidine diphosphate (R04509, EC 2.7.4.7). Catalysed by hydroxymethylpyrimidine/phosphomethylpyrimidine kinase: thiD (EGO55_12035).
(8) 4-Amino-5-hydroxymethyl-2-methylpyrimidine diphosphate + 2-(2-Carboxy-4-methylthiazol-5-yl)ethyl phosphate <=> Thiamin monophosphate. 4-Amino-5-hydroxymethyl-2-methylpyrimidine diphosphate + 2-(2-Carboxy-4-methylthiazol-5-yl)ethyl phosphate <=> Thiamin monophosphate + Diphosphate + CO2 (R10712, EC 2.5.1.3). Catalysed by thiamine-phosphate pyrophosphorylase: EGO55_09765, EGO55_16735.
(9) Thiamin monophosphate <=> Thiamin diphosphate. ATP + Thiamin monophosphate <=> ADP + Thiamin diphosphate (R00617, EC 2.7.4.16). Catalysed by thiamine-monophosphate kinase: thiL (EGO55_00830).

[Reaction sequence 66 (genes listed for only part of it)]
(1) D-Erythrose 4-phosphate <=> 4-Phospho-D-erythronate. Reaction R01825. No gene is listed for this step.
(2) 4-Phospho-D-erythronate <=> 2-Oxo-3-hydroxy-4-phosphobutanoate. Reaction R04210. No gene is listed for this step.
(3) 2-Oxo-3-hydroxy-4-phosphobutanoate <=> O-Phospho-4-hydroxy-L-threonine. O-Phospho-4-hydroxy-L-threonine + 2-Oxoglutarate <=> 2-Oxo-3-hydroxy-4-phosphobutanoate + L-Glutamate (R05085, EC 2.6.1.52). Catalysed by phosphoserine aminotransferase: EGO55_14755.
(4) O-Phospho-4-hydroxy-L-threonine <=> 2-Amino-3-oxo-4-phosphonooxybutyrate. O-Phospho-4-hydroxy-L-threonine + NAD+ <=> 2-Amino-3-oxo-4-phosphonooxybutyrate + NADH + H+ (R05681, EC 1.1.1.262). Catalysed by 4-hydroxythreonine-4-phosphate dehydrogenase: pdxA (EGO55_16455).
(5) 2-Amino-3-oxo-4-phosphonooxybutyrate <=> 3-Amino-2-oxopropyl phosphate. 2-Amino-3-oxo-4-phosphonooxybutyrate <=> 3-Amino-2-oxopropyl phosphate + CO2 (R07406, EC 1.1.1.262). Catalysed by 4-hydroxythreonine-4-phosphate dehydrogenase: pdxA.
(6) 3-Amino-2-oxopropyl phosphate <=> Pyridoxine phosphate. 3-Amino-2-oxopropyl phosphate + 1-Deoxy-D-xylulose 5-phosphate <=> Pyridoxine phosphate + Orthophosphate + 2 H2O (R05838, EC 2.6.99.2). Catalysed by pyridoxine 5-phosphate synthase: EGO55_14900.
(7) Pyridoxine phosphate <=> Pyridoxal phosphate. Pyridoxine phosphate + Oxygen <=> Hydrogen peroxide + Pyridoxal phosphate (R00278, EC 1.4.3.5). Catalysed by pyridoxamine 5'-phosphate oxidase: pdxH (EGO55_08310).

[Reaction sequence 67 (genes listed for only part of it)]
(1) Oxaloacetate + Propanoyl-CoA <=> 2-Methylcitrate. Reaction R00931. No gene is listed for this step.
(2) 2-Methylcitrate <=> 2-Methyl-trans-aconitate. Reaction R11263. No gene is listed for this step.
(3) 2-Methyl-trans-aconitate <=> (Z)-But-2-ene-1,2,3-tricarboxylate. Reaction R11264. No gene is listed for this step.
(4) (Z)-But-2-ene-1,2,3-tricarboxylate <=> (2S,3R)-3-Hydroxybutane-1,2,3-tricarboxylate. (2S,3R)-3-Hydroxybutane-1,2,3-tricarboxylate <=> (Z)-But-2-ene-1,2,3-tricarboxylate + H2O (R04425, EC 4.2.1.99). Catalysed by aconitate hydratase A / 2-methylisocitrate dehydratase: acnA.
(5) (2S,3R)-3-Hydroxybutane-1,2,3-tricarboxylate <=> Succinate. (2S,3R)-3-Hydroxybutane-1,2,3-tricarboxylate <=> Pyruvate + Succinate (R00409, EC 4.1.3.30). Catalysed by isocitrate/methylisocitrate lyase: EGO55_03405.
(6) Succinate <=> Fumarate. Reaction R02164 (EGO55_00105, EGO55_20210, sdhC, sdhD), as in step 8 of reaction sequence 3.
(7) Fumarate <=> (S)-Malate. Reaction R01082 (EGO55_08665, fumC), as in step 9 of reaction sequence 3.
(8) (S)-Malate <=> Oxaloacetate. Reaction R00342 (mdh), as in step 10 of reaction sequence 3.

[Reaction sequence 68 (genes listed for only part of it)]
(1) L-Tyrosine <=> 3-(4-Hydroxyphenyl)pyruvate. L-Tyrosine + 2-Oxoglutarate <=> 3-(4-Hydroxyphenyl)pyruvate + L-Glutamate (R00734, EC 2.6.1.1, 2.6.1.9). Catalysed by aspartate aminotransferase: EGO55_09690; histidinol-phosphate aminotransferase: EGO55_10780.
(2) 3-(4-Hydroxyphenyl)pyruvate <=> Homogentisate. 3-(4-Hydroxyphenyl)pyruvate + Oxygen <=> Homogentisate + CO2 (R02521, EC 1.13.11.27). Catalysed by 4-hydroxyphenylpyruvate dioxygenase: hppD (EGO55_06560).
(3) Homogentisate <=> 4-Maleylacetoacetate. Reaction R02519. No gene is listed for this step.
(4) 4-Maleylacetoacetate <=> 4-Fumarylacetoacetate (R03181, EC 5.2.1.2). Catalysed by maleylacetoacetate isomerase: maiA (EGO55_06550).
(5) 4-Fumarylacetoacetate <=> Acetoacetate + Fumarate. Acetoacetate + Fumarate <=> 4-Fumarylacetoacetate + H2O (R01364, EC 3.7.1.2). Catalysed by fumarylacetoacetate (FAA) hydrolase: EGO55_12295.

[Reaction sequence 69]
(1) Sulfate <=> Adenylyl sulfate. ATP + Sulfate <=> Diphosphate + Adenylyl sulfate (R00529, EC 2.7.7.4). Catalysed by bifunctional enzyme CysN/CysC: cysN (EGO55_09265); sulfate adenylyltransferase subunit 2: cysD (EGO55_09270).
(2) Adenylyl sulfate <=> 3'-Phosphoadenylyl sulfate. ATP + Adenylyl sulfate <=> ADP + 3'-Phosphoadenylyl sulfate (R00509, EC 2.7.1.25). Catalysed by bifunctional enzyme CysN/CysC: cysN.
(3) 3'-Phosphoadenylyl sulfate <=> Sulfite. Thioredoxin + 3'-Phosphoadenylyl sulfate <=> Thioredoxin disulfide + Sulfite + Adenosine 3',5'-bisphosphate (R02021, EC 1.8.4.8). Catalysed by phosphoadenosine phosphosulfate reductase: EGO55_13350.
(4) Sulfite <=> Hydrogen sulfide. Hydrogen sulfide + 3 NADP+ + 3 H2O <=> Sulfite + 3 NADPH + 3 H+ (R00858, EC 1.8.1.2). Catalysed by sulfite reductase (NADPH) hemoprotein beta-component: EGO55_10450, EGO55_13360.

[Reaction sequence 70]
(1) 3-Methyl-2-oxobutanoic acid + Acetyl-CoA <=> alpha-Isopropylmalate. alpha-Isopropylmalate + CoA <=> Acetyl-CoA + 3-Methyl-2-oxobutanoic acid + H2O (R01213, EC 2.3.3.13). Catalysed by 2-isopropylmalate synthase: leuA (EGO55_17805).
(2) alpha-Isopropylmalate => (2R,3S)-3-Isopropylmalate. alpha-Isopropylmalate <=> 2-Isopropylmaleate + H2O (R03968, EC 4.2.1.33). Catalysed by 3-isopropylmalate/(R)-2-methylmalate dehydratase small subunit: leuD (EGO55_14025). Then: (2R,3S)-3-Isopropylmalate <=> 2-Isopropylmaleate + H2O (R04001, EC 4.2.1.33). Catalysed by 3-isopropylmalate/(R)-2-methylmalate dehydratase small subunit: leuD.
(3) (2R,3S)-3-Isopropylmalate <=> 4-Methyl-2-oxopentanoate. (2R,3S)-3-Isopropylmalate + NAD+ <=> (2S)-2-Isopropyl-3-oxosuccinate + NADH + H+ (R04426, EC 1.1.1.85). Catalysed by 3-isopropylmalate dehydrogenase: leuB (EGO55_01210). Then: 4-Methyl-2-oxopentanoate + CO2 <=> (2S)-2-Isopropyl-3-oxosuccinate (R01652). Non-enzymatic.

[Reaction sequence 71 (genes listed for only part of it)]
(1) Acetyl-CoA <=> Acetoacetyl-CoA. Reaction R00238 (EGO55_03475, EGO55_05015, EGO55_05665, EGO55_09255, EGO55_13550, EGO55_13750, EGO55_13790, EGO55_14320, EGO55_20150), as in step 28 of reaction sequence 2.
(2) Acetoacetyl-CoA + Acetyl-CoA <=> (S)-3-Hydroxy-3-methylglutaryl-CoA. (S)-3-Hydroxy-3-methylglutaryl-CoA + CoA <=> Acetyl-CoA + H2O + Acetoacetyl-CoA (R01978, EC 2.3.3.10). Catalysed by hydroxymethylglutaryl-CoA synthase: EGO55_13555.
(3) (S)-3-Hydroxy-3-methylglutaryl-CoA <=> Acetoacetate + Acetyl-CoA. Reaction R01360 (EGO55_14310), as in step 8 of reaction sequence 56.
(4) Acetoacetate <=> (R)-3-Hydroxybutanoate. (R)-3-Hydroxybutanoate + NAD+ <=> Acetoacetate + NADH + H+ (R01361, EC 1.1.1.30). Catalysed by 3-hydroxybutyrate dehydrogenase: EGO55_00030, EGO55_00075, EGO55_20470.
(5) From the product of step 3: Acetoacetate <=> Acetone. Reaction R01366. No gene is listed for this step.

[Reaction sequence 72 (genes listed for only part of it)]
(1) AMP <=> IMP. Reaction R00181. No gene is listed for this step.
(2) IMP <=> Inosine. IMP + H2O <=> Inosine + Orthophosphate (R01126, EC 3.1.3.5). Catalysed by 5'/3'-nucleotidase: surE (EGO55_12610).
(3) From the substrate of step 1: AMP <=> Adenosine. AMP + H2O <=> Adenosine + Orthophosphate (R00183, EC 3.1.3.5). Catalysed by 5'/3'-nucleotidase: surE.
(4) Adenosine <=> Inosine. Adenosine + H2O <=> Inosine + Ammonia (R01560, EC 3.5.4.4). Catalysed by purine-nucleoside/S-methyl-5'-thioadenosine phosphorylase / adenosine deaminase: pgeF (EGO55_08150).
(5) Inosine <=> Hypoxanthine. Inosine + Orthophosphate <=> Hypoxanthine + alpha-D-Ribose 1-phosphate (R01863, EC 2.4.2.1). Catalysed by purine-nucleoside/S-methyl-5'-thioadenosine phosphorylase / adenosine deaminase: pgeF.
(6) Hypoxanthine <=> Xanthine. Reaction R01768 or R01769. No gene is listed for this step.
(7) Xanthine <=> Urate. Reaction R02103 or R02107. No gene is listed for this step.

[Reaction sequence 73]
(1) Chorismate <=> Prephenate (R01715, EC 5.4.99.5). Catalysed by chorismate mutase: EGO55_15245.
(2) Prephenate <=> Phenylpyruvate. Prephenate <=> Phenylpyruvate + H2O + CO2 (R01373, EC 4.2.1.51). Catalysed by prephenate dehydratase: EGO55_11985.
(3) Phenylpyruvate <=> L-Phenylalanine. L-Phenylalanine + 2-Oxoglutarate <=> Phenylpyruvate + L-Glutamate (R00694, EC 2.6.1.1, 2.6.1.9). Catalysed by aspartate aminotransferase: EGO55_09690; histidinol-phosphate aminotransferase: EGO55_10780.

[Reaction sequence 74 (genes listed for only part of it)]
(1) Tetrahydrofolate <=> 5,10-Methylenetetrahydrofolate. 5,10-Methylenetetrahydrofolate + Glycine + H2O <=> Tetrahydrofolate + L-Serine (R00945, EC 2.1.2.1). Catalysed by glycine hydroxymethyltransferase: EGO55_17915.
(2) 5,10-Methylenetetrahydrofolate <=> 5,10-Methenyltetrahydrofolate. 5,10-Methylenetetrahydrofolate + NADP+ <=> 5,10-Methenyltetrahydrofolate + NADPH (R01220, EC 1.5.1.5). Catalysed by methylenetetrahydrofolate dehydrogenase (NADP+) / methenyltetrahydrofolate cyclohydrolase: folD (EGO55_09995).
(3) 5,10-Methenyltetrahydrofolate <=> 10-Formyltetrahydrofolate. 5,10-Methenyltetrahydrofolate + H2O <=> 10-Formyltetrahydrofolate + H+ (R01655, EC 3.5.4.9). Catalysed by methylenetetrahydrofolate dehydrogenase (NADP+) / methenyltetrahydrofolate cyclohydrolase: folD.
(4) 10-Formyltetrahydrofolate <=> Tetrahydrofolate. Reaction R00943. No gene is listed for this step.

[Reaction sequence 75 (genes listed for only part of it)]
(1) L-Valine <=> 3-Methyl-2-oxobutanoic acid. Reaction R01214 (EGO55_01240), as in step 5 of reaction sequence 4.
(2) 3-Methyl-2-oxobutanoic acid <=> 2-Dehydropantoate. 5,10-Methylenetetrahydrofolate + 3-Methyl-2-oxobutanoic acid + H2O <=> Tetrahydrofolate + 2-Dehydropantoate (R01226, EC 2.1.2.11). Catalysed by 3-methyl-2-oxobutanoate hydroxymethyltransferase: panB (EGO55_16800).
(3) 2-Dehydropantoate <=> (R)-Pantoate. Reaction R02472. No gene is listed for this step.
(4) New starting compound: L-Aspartate <=> beta-Alanine. Reaction R00489. No gene is listed for this step.
(5) (R)-Pantoate + beta-Alanine <=> Pantothenate. ATP + (R)-Pantoate + beta-Alanine <=> AMP + Diphosphate + Pantothenate (R02473, EC 6.3.2.1). Catalysed by pantoate--beta-alanine ligase: EGO55_08115.

[Reaction sequence 76 (genes listed for only part of it)]
(1) L-Arginine <=> N2-Succinyl-L-arginine. Succinyl-CoA + L-Arginine <=> CoA + N2-Succinyl-L-arginine (R00832, EC 2.3.1.109). Catalysed by arginine N-succinyltransferase: EGO55_06535.
(2) N2-Succinyl-L-arginine <=> N2-Succinyl-L-ornithine. N2-Succinyl-L-arginine + 2 H2O <=> N2-Succinyl-L-ornithine + CO2 + 2 Ammonia (R04189, EC 3.5.3.23). Catalysed by succinylarginine dihydrolase: EGO55_06530.
(3) N2-Succinyl-L-ornithine <=> N-Succinyl-L-glutamate 5-semialdehyde. Reaction R04217. No gene is listed for this step.
(4) N-Succinyl-L-glutamate 5-semialdehyde <=> N-Succinyl-L-glutamate. N-Succinyl-L-glutamate 5-semialdehyde + NAD+ + H2O <=> N-Succinyl-L-glutamate + NADH + H+ (R05049, EC 1.2.1.71). Catalysed by succinylglutamic semialdehyde dehydrogenase: astD (EGO55_06545), EGO55_15065.
(5) N-Succinyl-L-glutamate <=> L-Glutamate. Reaction R00411. No gene is listed for this step.

[Reaction sequence 77 (genes listed for only part of it)]
(1) GMP <=> Guanosine. GMP + H2O <=> Guanosine + Orthophosphate (R01227, EC 3.1.3.5). Catalysed by 5'/3'-nucleotidase: surE.
(2) Guanosine <=> Guanine. Guanosine + Orthophosphate <=> Guanine + alpha-D-Ribose 1-phosphate (R02147, EC 2.4.2.1). Catalysed by purine-nucleoside/S-methyl-5'-thioadenosine phosphorylase / adenosine deaminase: pgeF.
(3) Guanine <=> Xanthine. Guanine + H2O <=> Xanthine + Ammonia (R01676, EC 3.5.4.3). Catalysed by guanine deaminase: EGO55_02905.
(4) Xanthine <=> Urate. Reaction R02103 or R02107. No gene is listed for this step.

[Reaction sequence 78 (genes listed for only part of it)]
(1) 5-(2-Hydroxyethyl)-4-methylthiazole <=> 4-Methyl-5-(2-phosphooxyethyl)thiazole. Reaction R04448. No gene is listed for this step.
(2) New starting compound: 4-Amino-5-hydroxymethyl-2-methylpyrimidine <=> 4-Amino-2-methyl-5-(phosphooxymethyl)pyrimidine. ATP + 4-Amino-5-hydroxymethyl-2-methylpyrimidine <=> ADP + 4-Amino-2-methyl-5-(phosphooxymethyl)pyrimidine (R03471, EC 2.7.1.49). Catalysed by hydroxymethylpyrimidine/phosphomethylpyrimidine kinase: thiD.
(3) 4-Amino-2-methyl-5-(phosphooxymethyl)pyrimidine <=> 4-Amino-5-hydroxymethyl-2-methylpyrimidine diphosphate. Reaction R04509 (thiD), as in step 7 of reaction sequence 65.
(4) 4-Amino-5-hydroxymethyl-2-methylpyrimidine diphosphate + 4-Methyl-5-(2-phosphooxyethyl)thiazole <=> Thiamin monophosphate. 4-Amino-5-hydroxymethyl-2-methylpyrimidine diphosphate + 4-Methyl-5-(2-phosphooxyethyl)thiazole <=> Diphosphate + Thiamin monophosphate (R03223, EC 2.5.1.3). Catalysed by thiamine-phosphate pyrophosphorylase: EGO55_09765, EGO55_16735.

[Reaction sequence 79 (genes listed for only part of it)]
(1) Dimethylallyl diphosphate + Isopentenyl diphosphate <=> Geranyl diphosphate. Dimethylallyl diphosphate + Isopentenyl diphosphate <=> Diphosphate + Geranyl diphosphate (R01658, EC 2.5.1.1). Catalysed by farnesyl diphosphate synthase: EGO55_17855.
(2) Geranyl diphosphate + Isopentenyl diphosphate <=> trans,trans-Farnesyl diphosphate. Geranyl diphosphate + Isopentenyl diphosphate <=> Diphosphate + trans,trans-Farnesyl diphosphate (R02003, EC 2.5.1.10). Catalysed by farnesyl diphosphate synthase: EGO55_17855.
(3) trans,trans-Farnesyl diphosphate + Isopentenyl diphosphate <=> Geranylgeranyl diphosphate. Reaction R02061. No gene is listed for this step.

[Reaction sequence 80 (genes listed for only part of it)]
(1) L-Methionine <=> S-Adenosyl-L-methionine. Orthophosphate + Diphosphate + S-Adenosyl-L-methionine <=> ATP + L-Methionine + H2O (R00177, EC 2.5.1.6). Catalysed by S-adenosylmethionine synthetase: EGO55_02150.
(2) S-Adenosyl-L-methionine <=> S-Adenosyl-L-homocysteine. Reaction R04858. No gene is listed for this step.
(3) S-Adenosyl-L-homocysteine <=> L-Homocysteine. S-Adenosyl-L-homocysteine + H2O <=> Adenosine + L-Homocysteine (R00192, EC 3.13.2.1). Catalysed by adenosylhomocysteinase: EGO55_01905.
(4) L-Serine + L-Homocysteine <=> L-Cystathionine. Reaction R01290. No gene is listed for this step.

[Reaction sequence 81 (genes listed for only part of it)]
(1) S,S-Dimethyl-beta-propiothetin <=> 3-(Methylthio)propanoate. Reaction R10333. No gene is listed for this step.
(2) 3-(Methylthio)propanoate <=> 3-(Methylthio)propanoyl-CoA. ATP + 3-(Methylthio)propanoate + CoA <=> AMP + Diphosphate + 3-(Methylthio)propanoyl-CoA (R10820, EC 6.2.1.44). Catalysed by 3-(methylthio)propionyl---CoA ligase: EGO55_05270.
(3) 3-(Methylthio)propanoyl-CoA <=> 3-(Methylthio)acryloyl-CoA. 3-(Methylthio)propanoyl-CoA + Acceptor <=> 3-(Methylthio)acryloyl-CoA + Reduced acceptor (R11130, EC 1.3.99.41). Catalysed by 3-(methylsulfanyl)propanoyl-CoA dehydrogenase: EGO55_19190.
(4) 3-(Methylthio)acryloyl-CoA <=> Methanethiol + Acetaldehyde. Reaction R10936. No gene is listed for this step.

[Reaction sequence 82 (genes listed for only part of it)]
(1) 1,6-Anhydro-N-acetyl-beta-muramate <=> N-Acetylmuramic acid 6-phosphate. Reaction R12755. No gene is listed for this step.
(2) N-Acetylmuramic acid 6-phosphate <=> N-Acetylmuramate. Reaction R11785. No gene is listed for this step.
(3) N-Acetylmuramate <=> N-Acetylmuramic acid alpha-1-phosphate. N-Acetylmuramate + ATP <=> N-Acetylmuramic acid alpha-1-phosphate + ADP (R11024, EC 2.7.1.221). Catalysed by N-acetylmuramate 1-kinase: EGO55_01890.
(4) N-Acetylmuramic acid alpha-1-phosphate <=> UDP-N-acetylmuramate. N-Acetylmuramic acid alpha-1-phosphate + UTP <=> UDP-N-acetylmuramate + Diphosphate (R11025, EC 2.7.7.99). Catalysed by N-acetyl-alpha-D-muramate 1-phosphate uridylyltransferase: EGO55_01885.

[Further reactions]
  (25R)-3alpha,7alpha,12alpha-Trihydroxy-5beta-cholestan-26-oyl-CoA <=> (25S)-3alpha,7alpha,12alpha-Trihydroxy-5beta-cholestan-26-oyl-CoA (R08734, EC 5.1.99.4). Catalysed by alpha-methylacyl-CoA racemase: EGO55_06390, EGO55_14270.
  (25R)-3alpha,7alpha-Dihydroxy-5beta-cholestanoyl-CoA <=> (25S)-3alpha,7alpha-Dihydroxy-5beta-cholestanoyl-CoA (R08739, EC 5.1.99.4). Catalysed by alpha-methylacyl-CoA racemase: EGO55_06390, EGO55_14270.
  Obtusifoliol <=> 4alpha-Methyl-5alpha-ergosta-8,14,24(28)-trien-3beta-ol. Obtusifoliol + 3 [Reduced NADPH---hemoprotein reductase] + 3 Oxygen <=> 4alpha-Methyl-5alpha-ergosta-8,14,24(28)-trien-3beta-ol + Formate + 3 [Oxidized NADPH---hemoprotein reductase] + 4 H2O (R05731, EC 1.14.14.154). Catalysed by sterol 14alpha-demethylase: EGO55_03275.
  Lanosterol <=> 4,4-Dimethyl-5alpha-cholesta-8,14,24-trien-3beta-ol. Lanosterol + 3 [Reduced NADPH---hemoprotein reductase] + 3 Oxygen <=> 4,4-Dimethyl-5alpha-cholesta-8,14,24-trien-3beta-ol + Formate + 3 [Oxidized NADPH---hemoprotein reductase] + 4 H2O (R05640, EC 1.14.14.154). Catalysed by sterol 14alpha-demethylase: EGO55_03275.
  2-Hydroxy-2,4-pentadienoate <=> 4-Hydroxy-2-oxopentanoate. 2-Hydroxy-2,4-pentadienoate + H2O <=> 4-Hydroxy-2-oxopentanoate (R02601, EC 4.2.1.80). Catalysed by 2-oxopent-4-enoate/cis-2-oxohex-4-enoate hydratase: EGO55_13680.
  4-Hydroxy-2-oxopentanoate <=> Pyruvate + Acetaldehyde. Acetaldehyde + Pyruvate <=> 4-Hydroxy-2-oxopentanoate (R00750, EC 4.1.3.39). Catalysed by 4-hydroxy 2-oxovalerate aldolase: dmpG (EGO55_02910), dmpG (EGO55_13670).
  Acetaldehyde <=> Acetyl-CoA. Acetaldehyde + CoA + NAD+ <=> Acetyl-CoA + NADH + H+ (R00228, EC 1.2.1.10). Catalysed by acetaldehyde dehydrogenase: EGO55_02915, EGO55_13675.
  2-Hydroxy-cis-hex-2,4-dienoate <=> 4-Hydroxy-2-oxohexanoic acid. 2-Hydroxy-cis-hex-2,4-dienoate + H2O <=> 4-Hydroxy-2-oxohexanoic acid (R05864, EC 4.2.1.132). Catalysed by 2-oxopent-4-enoate/cis-2-oxohex-4-enoate hydratase: EGO55_13680.
  3-Oxo-OPC8-CoA <=> OPC6-CoA. OPC6-CoA + Acetyl-CoA <=> CoA + 3-Oxo-OPC8-CoA (R07891, EC 2.3.1.16). Catalysed by acetyl-CoA acyltransferase: EGO55_05015, EGO55_13750, EGO55_13790.
  3-Oxo-OPC6-CoA <=> OPC4-CoA. OPC4-CoA + Acetyl-CoA <=> CoA + 3-Oxo-OPC6-CoA (R07895, EC 2.3.1.16). Catalysed by acetyl-CoA acyltransferase: EGO55_05015, EGO55_13750, EGO55_13790.
  3-Oxo-OPC4-CoA <=> (+)-7-Isojasmonic acid CoA. (+)-7-Isojasmonic acid CoA + Acetyl-CoA <=> CoA + 3-Oxo-OPC4-CoA (R07899, EC 2.3.1.16). Catalysed by acetyl-CoA acyltransferase: EGO55_05015, EGO55_13750, EGO55_13790.
  Acetoacetyl-CoA <=> (R)-3-Hydroxybutanoyl-CoA. (R)-3-Hydroxybutanoyl-CoA + NADP+ <=> Acetoacetyl-CoA + NADPH + H+ (R01977, EC 1.1.1.36). Catalysed by acetoacetyl-CoA reductase: phbB (EGO55_09490), phbB (EGO55_18540).
  (2S)-Ethylmalonyl-CoA <=> (2R)-Ethylmalonyl-CoA (R09979, EC 5.1.99.1). Catalysed by methylmalonyl-CoA/ethylmalonyl-CoA epimerase: mce, EGO55_04835.
  2-Oxoglutarate <=> L-Glutamate. L-Glutamate + NADP+ + H2O <=> 2-Oxoglutarate + Ammonia + NADPH + H+ (R00248, EC 1.4.1.13, 1.4.1.4). Catalysed by glutamate dehydrogenase (NADP+): EGO55_06045; glutamate synthase (NADPH) large chain: EGO55_09560; glutamate synthase (NADPH) small chain: EGO55_09555.
  5'-Methylthioadenosine <=> S-Methyl-5-thio-D-ribose 1-phosphate. 5'-Methylthioadenosine + Orthophosphate <=> Adenine + S-Methyl-5-thio-D-ribose 1-phosphate (R01402, EC 2.4.2.28). Catalysed by 5'-methylthioadenosine phosphorylase: mtnP (EGO55_12980); purine-nucleoside/S-methyl-5'-thioadenosine phosphorylase / adenosine deaminase: pgeF.
  5-Oxopentanoate <=> Glutarate. 5-Oxopentanoate + NAD+ + H2O <=> Glutarate + NADH + H+ (R02401, EC 1.2.1.20). Catalysed by succinate-semialdehyde dehydrogenase / glutarate-semialdehyde dehydrogenase: EGO55_16035, EGO55_16395.
  Glutarate <=> Glutaryl-CoA. Glutarate + Succinyl-CoA <=> Glutaryl-CoA + Succinate (R13035, EC 2.8.3.-). Catalysed by glutaryl-CoA transferase: EGO55_13905.
  L-2-Aminoadipate <=> 2-Oxoadipate. L-2-Aminoadipate + 2-Oxoglutarate <=> 2-Oxoadipate + L-Glutamate (R01939, EC 2.6.1.39). Catalysed by 2-aminoadipate transaminase: EGO55_03315.
  Hydroxypyruvate <=> D-Glycerate. D-Glycerate + NAD+ <=> Hydroxypyruvate + NADH + H+ (R01388, EC 1.1.1.26). Catalysed by glyoxylate reductase: EGO55_20160.
  2-Phosphoglycolate <=> Glycolate. 2-Phosphoglycolate + H2O <=> Glycolate + Orthophosphate (R01334, EC 3.1.3.18). Catalysed by phosphoglycolate phosphatase: EGO55_12915, EGO55_16530.
  Glyoxylate + L-Glutamate <=> 2-Oxoglutarate + Glycine. Glycine + 2-Oxoglutarate <=> Glyoxylate + L-Glutamate (R00372, EC 2.6.1.-). Catalysed by 2-aminoadipate transaminase: EGO55_03315.
  Glyoxylate <=> Glycine. L-Alanine + Glyoxylate <=> Pyruvate + Glycine (R00369, EC 2.6.1.-). Catalysed by 2-aminoadipate transaminase: EGO55_03315.
  D-Glycerate <=> 3-Phospho-D-glycerate. ATP + D-Glycerate <=> ADP + 3-Phospho-D-glycerate (R01514, EC 2.7.1.31). Catalysed by D-glycerate 3-kinase: EGO55_03545.
  Demethylmenaquinol <=> Menaquinol. Demethylmenaquinol + S-Adenosyl-L-methionine <=> Menaquinol + S-Adenosyl-L-homocysteine (R09736, EC 2.1.1.163). Catalysed by demethylmenaquinone methyltransferase / 2-methoxy-6-polyprenyl-1,4-benzoquinol methylase: EGO55_11775.
  Xylitol <=> D-Xylulose. Xylitol + NAD+ <=> D-Xylulose + NADH + H+ (R01896, EC 1.1.1.14). Catalysed by L-iditol 2-dehydrogenase: EGO55_02410.
  trans-Cinnamate <=> cis-3-(3-Carboxyethenyl)-3,5-cyclohexadiene-1,2-diol. trans-Cinnamate + Oxygen + NADH + H+ <=> cis-3-(3-Carboxyethenyl)-3,5-cyclohexadiene-1,2-diol + NAD+ (R06783, EC 1.14.12.19). Catalysed by 3-phenylpropionate/trans-cinnamate dioxygenase ferredoxin reductase component: EGO55_09415; 3-phenylpropionate/trans-cinnamate dioxygenase subunit alpha: EGO55_14435; 3-phenylpropionate/trans-cinnamate dioxygenase ferredoxin component: EGO55_05000.
  Heparan sulfate <=> (GlcA)2 (GlcN)1 (GlcNAc)1 (LIdoA)1 (S)4. Heparan sulfate + H2O <=> Heparan sulfate + G13034 (R07811, EC 3.2.1.166). Catalysed by heparanase: EGO55_04735.
  Coproporphyrin III <=> Fe-coproporphyrin III. Fe-coproporphyrin III + 2 H+ <=> Coproporphyrin III + Fe2+ (R11329, EC 4.99.1.9). Catalysed by protoporphyrin/coproporphyrin ferrochelatase: EGO55_10855.
  Oxaloacetate <=> L-Aspartate. L-Aspartate + 2-Oxoglutarate <=> Oxaloacetate + L-Glutamate (R00355, EC 2.6.1.1). Catalysed by aspartate aminotransferase: EGO55_09690.
  Glycine <=> 5-Aminolevulinate. Succinyl-CoA + Glycine <=> 5-Aminolevulinate + CoA + CO2 (R00830, EC 2.3.1.37). Catalysed by 5-aminolevulinate synthase: hemA (EGO55_02085).
  Sirohydrochlorin <=> Siroheme. Siroheme + 2 H+ <=> Fe2+ + Sirohydrochlorin (R02864, EC 4.99.1.4). Catalysed by uroporphyrin-III C-methyltransferase / precorrin-2 dehydrogenase / sirohydrochlorin ferrochelatase: EGO55_14875.
  Anthraniloyl-CoA <=> 2-Methylquinolin-4-ol. Anthraniloyl-CoA + 2 Malonyl-CoA <=> 2-Methylquinolin-4-ol + 3 CO2 + 3 CoA (R12049, EC 2.3.1.-). Catalysed by acyl carrier protein: EGO55_11360, EGO55_15695, EGO55_20295.
  Indoleglycerol phosphate <=> Indole. Indoleglycerol phosphate <=> Indole + D-Glyceraldehyde 3-phosphate (R02340, EC 4.2.1.20). Catalysed by tryptophan synthase alpha chain: EGO55_01555; tryptophan synthase beta chain: trpB.
  Acetate <=> Acetyl-CoA. ATP + Acetate + CoA <=> AMP + Diphosphate + Acetyl-CoA (R00235, EC 6.2.1.1). Catalysed by acetyl-CoA synthetase: acs (EGO55_07960), acs (EGO55_18215).
  D-Glucose 1-phosphate <=> UDP-glucose. UTP + D-Glucose 1-phosphate <=> Diphosphate + UDP-glucose (R00289, EC 2.7.7.9). Catalysed by UTP--glucose-1-phosphate uridylyltransferase: EGO55_09470.
  L-Gulonate <=> L-Gulono-1,4-lactone. L-Gulono-1,4-lactone + H2O <=> L-Gulonate (R02933, EC 3.1.1.17). Catalysed by gluconolactonase: EGO55_14250.
  5,10-Methylenetetrahydrofolate <=> 5-Methyltetrahydrofolate. 5-Methyltetrahydrofolate + NAD+ <=> 5,10-Methylenetetrahydrofolate + NADH + H+ (R07168, EC 1.5.1.54). Catalysed by methylenetetrahydrofolate reductase (NADH): metF (EGO55_09630).
  D-Galactonate <=> 2-Dehydro-3-deoxy-D-galactonate. D-Galactonate <=> 2-Dehydro-3-deoxy-D-galactonate + H2O (R03033, EC 4.2.1.6). Catalysed by galactonate dehydratase: EGO55_14375.
  2-trans,6-trans-Farnesal <=> Farnesoic acid. 2-trans,6-trans-Farnesal + NAD+ + H2O <=> Farnesoic acid + NADH + H+ (R08146, EC 1.2.1.3). Catalysed by aldehyde dehydrogenase (NAD+): EGO55_03210, EGO55_06030.
  2,5-Dihydroxypyridine <=> N-Formylmaleamic acid. 2,5-Dihydroxypyridine + Oxygen <=> N-Formylmaleamic acid (R09125, EC 1.13.11.9). Catalysed by 2,5-dihydroxypyridine 5,6-dioxygenase: EGO55_05275.
  L-Threonine <=> 2-Oxobutanoate. L-Threonine <=> 2-Oxobutanoate + Ammonia (R00996, EC 4.3.1.19). Catalysed by threonine dehydratase: EGO55_13105.
  Ammonia <=> L-Glutamine. ATP + L-Glutamate + Ammonia <=> ADP + Orthophosphate + L-Glutamine (R00253, EC 6.3.1.2). Catalysed by glutamine synthetase: glnA (EGO55_13135).
  Very-long-chain acyl-CoA <=> Very-long-chain alpha-carboxyacyl-CoA. ATP + Very-long-chain acyl-CoA + HCO3- <=> ADP + Orthophosphate + Very-long-chain alpha-carboxyacyl-CoA (R13256, EC 6.4.1.-). Catalysed by acetyl-CoA/propionyl-CoA/long-chain acyl-CoA carboxylase, biotin carboxylase, biotin carboxyl carrier protein: EGO55_06365.
  (2R)-3-Sulfolactate <=> 3-Sulfopyruvate. (2R)-3-Sulfolactate + NAD+ <=> 3-Sulfopyruvate + NADH + H+ (R07136, EC 1.1.1.37). Catalysed by malate dehydrogenase: mdh.
  3-Oxopropanoate <=> Acetyl-CoA. 3-Oxopropanoate + CoA + NAD+ <=> Acetyl-CoA + CO2 + NADH + H+ (R00705, EC 1.2.1.18, 1.2.1.27). Catalysed by malonate-semialdehyde dehydrogenase (acetylating) / methylmalonate-semialdehyde dehydrogenase: mmsA (EGO55_12425).
  3-Oxopropanoate <=> Acetyl-CoA. 3-Oxopropanoate + CoA + NADP+ <=> Acetyl-CoA + CO2 + NADPH + H+ (R00706, EC 1.2.1.18). Catalysed by malonate-semialdehyde dehydrogenase (acetylating) / methylmalonate-semialdehyde dehydrogenase: mmsA.
  O-Phospho-L-homoserine <=> L-Threonine. O-Phospho-L-homoserine + H2O <=> L-Threonine + Orthophosphate (R01466, EC 4.2.3.1). Catalysed by threonine synthase: EGO55_14965.
  Palmitoyl-CoA <=> 3-Dehydrosphinganine. Palmitoyl-CoA + L-Serine <=> 3-Dehydrosphinganine + CoA + CO2 (R01281, EC 2.3.1.50). Catalysed by serine palmitoyltransferase: EGO55_11355.
  L-Serine <=> Pyruvate. L-Serine <=> Pyruvate + Ammonia (R00220, EC 4.3.1.19). Catalysed by threonine dehydratase: EGO55_13105.
  3-Aminopropanal <=> beta-Alanine. 3-Aminopropanal + NAD+ + H2O <=> beta-Alanine + NADH + H+ (R00904, EC 1.2.1.3). Catalysed by aldehyde dehydrogenase (NAD+): EGO55_03210, EGO55_06030.
  8-Amino-7-(carboxyamino)nonanoate <=> Dethiobiotin. 8-Amino-7-(carboxyamino)nonanoate + ATP <=> Dethiobiotin + ADP + Orthophosphate (R12934, EC 6.3.3.3). Catalysed by dethiobiotin synthetase: bioD.
  D-Glucose 1-phosphate <=> CDP-glucose. CTP + D-Glucose 1-phosphate <=> Diphosphate + CDP-glucose (R00956, EC 2.7.7.33). Catalysed by glucose-1-phosphate cytidylyltransferase: rfbF (EGO55_05380).
  1D-myo-Inositol 3-phosphate <=> myo-Inositol. 1D-myo-Inositol 3-phosphate + H2O <=> myo-Inositol + Orthophosphate (R01187, EC 3.1.3.25). Catalysed by myo-inositol-1(or 4)-monophosphatase: EGO55_08235, EGO55_16750.
  N4-Acetylaminobutanal <=> 4-Acetamidobutanoate. N4-Acetylaminobutanal + NAD+ + H2O <=> 4-Acetamidobutanoate + NADH + H+ (R05050, EC 1.2.1.3). Catalysed by aldehyde dehydrogenase (NAD+): EGO55_03210, EGO55_06030.
  (R)-2-Methylmalate <=> 2-Methylmaleate. (R)-2-Methylmalate <=> 2-Methylmaleate + H2O (R03896, EC 4.2.1.35). Catalysed by 3-isopropylmalate/(R)-2-methylmalate dehydratase small subunit: leuD.

This pathway is Metabolic pathways - Caenibius tardaugens.
KEGG pathway ntd01100
